One subsystem of Automatically generated from KEGG database (SysBioChalmers/RAVEN), a genome-scale metabolic model of an organism or community that the file does not name: 72 reactions.

- NAD + D-Malate <-> NADH + CO2 + Pyruvate + H+. (R)-malate:NAD+ oxidoreductase (decarboxylating) (EC 1.1.1.83), no gene assigned.
- Acetyl-CoA + Formate <-> CoA + Pyruvate. acetyl-CoA:formate C-acetyltransferase (EC 2.3.1.54), no gene assigned.
- CO2 + (2S)-2-hydroxy-2-methyl-3-oxobutanoate <-> 2 Pyruvate. pyruvate:pyruvate acetaldehydetransferase (decarboxylating); (EC 2.2.1.6), no gene assigned.
- CO2 + Acetyl-CoA + 2 H+ + 2 Reducedferredoxin <-> CoA + Pyruvate + 2 Oxidizedferredoxin. pyruvate:ferredoxin 2-oxidoreductase (CoA-acetylating) (EC 1.2.7.1, 1.2.7.11), no gene assigned.
- Pyruvate + GABA <-> L-Alanine + 4-Oxobutanoate. 4-aminobutanoate:pyruvate aminotransferase (EC 2.6.1.96), no gene assigned.
- H2O + NAD + 4-Oxobutanoate <-> NADH + Succinate + H+. succinate-semialdehyde:NAD+ oxidoreductase (EC 1.2.1.16, 1.2.1.24), no gene assigned.
- Succinyl-CoA + Acetoacetate <-> Succinate + Acetoacetyl-CoA. succinyl-CoA:acetoacetate CoA-transferase (EC 2.8.3.5), no gene assigned.
- H2O + NADP + 4-Oxobutanoate <-> NADPH + Succinate + H+. succinate-semialdehyde:NADP+ oxidoreductase (EC 1.2.1.16, 1.2.1.79), no gene assigned.
- Succinate + C15602 <-> Fumarate + Reduced quinone. succinate:quinone oxidoreductase (EC 1.3.5.1), no gene assigned.
- Maleate <-> Fumarate. maleate cis-trans-isomerase (EC 5.2.1.1), no gene assigned.
- Succinate + 2 Cytochrome c3+ <-> Fumarate + 2 Cytochrome c2+. succinate:ferricytochrome-c oxidoreductase (EC 1.3.2.4), no gene assigned.
- Acetate + Succinyl-CoA <-> Acetyl-CoA + Succinate. succinyl-CoA:acetate CoA-transferase (EC 2.8.3.18), no gene assigned.
- 2 Acetyl-CoA <-> CoA + Acetoacetyl-CoA. acetyl-CoA:acetyl-CoA C-acetyltransferase (EC 2.3.1.9, 2.3.1.16), no gene assigned.
- ATP + CoA + Acetoacetate <-> PPi + AMP + Acetoacetyl-CoA. acetoacetate:CoA ligase (AMP-forming) (EC 6.2.1.16), no gene assigned.
- H2O + Acetoacetyl-CoA <-> CoA + Acetoacetate. acetoacetyl-CoA hydrolase (EC 3.1.2.11), no gene assigned.
- Acetate + Acetoacetyl-CoA <-> Acetyl-CoA + Acetoacetate. acetoacetyl-CoA:acetate CoA-transferase (EC 2.8.3.8), no gene assigned.
- Acetate + Butyryl-CoA <-> Acetyl-CoA + Butyrate. butanoyl-CoA:acetate CoA-transferase (EC 2.8.3.8), no gene assigned.
- HMG-CoA <-> Acetyl-CoA + Acetoacetate. (S)-3-hydroxy-3-methylglutaryl-CoA acetoacetate-lyase (acetyl-CoA-forming) (EC 4.1.3.4), no gene assigned.
- CoA + HMG-CoA <-> H2O + Acetyl-CoA + Acetoacetyl-CoA. acetyl-CoA:acetoacetyl-CoA C-acetyltransferase (thioester-hydrolysing, carboxymethyl-forming) (EC 2.3.3.10), no gene assigned.
- Acetyl-CoA + 2-Hydroxyglutarate <-> Acetate + 2-Hydroxyglutaryl-CoA. (E)-glutaconate CoA-transferase (EC 2.8.3.12), no gene assigned.
- Acetyl-CoA + 4-Hydroxybutanoate <-> Acetate + 4-Hydroxybutyryl-CoA. acetyl-CoA:4-hydroxybutanoate CoA-transferase (EC 2.8.3.-), no gene assigned.
- H2O + Devoton <-> Acetate + Methanol. methyl acetate acetohydrolase (EC 3.1.1.114), no gene assigned.
- 4-Hydroxybutyryl-CoA <-> H2O + Crotonyl-CoA. 4-hydroxybutanoyl-CoA hydro-lyase (EC 4.2.1.120), no gene assigned.
- NAD + Butyryl-CoA <-> NADH + H+ + Crotonyl-CoA. butanoyl-CoA:NAD+ trans-2-oxidoreductase (EC 1.3.1.44), no gene assigned.
- FAD + Butyryl-CoA <-> Crotonyl-CoA + FADH2. butanoyl-CoA:electron-transfer flavoprotein 2,3-oxidoreductase (EC 1.3.3.6, 1.3.8.1, 1.3.8.7, 1.3.99.-), no gene assigned.
- (S)-3-Hydroxybutyryl-CoA <-> H2O + Crotonyl-CoA. (S)-3-hydroxybutanoyl-CoA hydro-lyase (EC 4.2.1.17, 4.2.1.150), no gene assigned.
- (R)-3-Hydroxybutanoyl-CoA <-> H2O + Crotonyl-CoA. (3R)-3-hydroxybutanoyl-CoA hydro-lyase (EC 4.2.1.55), no gene assigned.
- Glutaconyl-1-CoA <-> CO2 + Crotonyl-CoA. glutaconyl-1-CoA carboxy-lyase; (EC 1.3.8.6, 7.2.4.5), no gene assigned.
- 3-Butenoyl-CoA <-> Crotonyl-CoA. vinylacetyl-CoA Delta3-Delta2-isomerase (EC 5.3.3.3), no gene assigned.
- NADP + Butyryl-CoA <-> NADPH + H+ + Crotonyl-CoA. butanoyl-CoA:NADP+ 2,3-oxidoreductase (EC 1.3.1.86), no gene assigned.
- H2O + Glutaconyl-1-CoA <-> 2-Hydroxyglutaryl-CoA. rxn02768 (EC 4.2.1.-), no gene assigned.
- NAD + (S)-3-Hydroxybutyryl-CoA <-> NADH + H+ + Acetoacetyl-CoA. (S)-3-hydroxybutanoyl-CoA:NAD+ oxidoreductase (EC 1.1.1.35), no gene assigned.
- NADP + (S)-3-Hydroxybutyryl-CoA <-> NADPH + H+ + Acetoacetyl-CoA. (S)-3-hydroxybutanoyl-CoA:NADP+ oxidoreductase (EC 1.1.1.157), no gene assigned.
- NADP + (R)-3-Hydroxybutanoyl-CoA <-> NADPH + H+ + Acetoacetyl-CoA. (R)-3-hydroxybutanoyl-CoA:NADP+ oxidoreductase (EC 1.1.1.36), no gene assigned.
- NAD + (R)-3-Hydroxybutanoate <-> NADH + H+ + Acetoacetate. (R)-3-hydroxybutanoate:NAD+ oxidoreductase (EC 1.1.1.30), no gene assigned.
- Acetoacetate <-> CO2 + Acetone. acetoacetate carboxy-lyase (acetone-forming) (EC 4.1.1.4), no gene assigned.
- NADPH + H+ + Acetone <-> NADP + 2-Propanol. propan-2-ol:NADP+ oxidoreductase (EC 1.1.1.80), no gene assigned.
- NADH + O2 + H+ + CH3-CH2-CH3 <-> H2O + NAD + 2-Propanol. propane,NADH:oxygen oxidoreductase (2-hydroxylating) (EC 1.14.13.227), no gene assigned.
- NAD + 2-Propanol <-> NADH + H+ + Acetone. propan-2-ol:NAD+ oxidoreductase (EC 1.1.1.-), no gene assigned.
- NADPH + O2 + H+ + Acetone <-> H2O + NADP + Devoton. acetone,NADPH:oxygen oxidoreductase (methyl acetate-forming) (EC 1.14.13.226), no gene assigned.
- Acetoacetate <-> H2O + 3-Butynoate. acetoacetate hydro-lyase (3-butynoate-forming) (EC 4.2.1.27), no gene assigned.
- ATP + CoA + Butyrate <-> PPi + AMP + Butyryl-CoA. butanoate:CoA ligase (AMP-forming) (EC 6.2.1.2), no gene assigned.
- NAD + CoA + Butanal <-> NADH + H+ + Butyryl-CoA. butanal:NAD+ oxidoreductase (CoA-acylating) (EC 1.2.1.10, 1.2.1.57, 1.2.1.87), no gene assigned.
- NADP + CoA + Butanal <-> NADPH + H+ + Butyryl-CoA. butanal:NADP+ oxidoreductase (CoA-acylating) (EC 1.2.1.57), no gene assigned.
- Phosphate + Butyryl-CoA <-> CoA + Butanoylphosphate. butanoyl-CoA:phosphate butanoyltransferase (EC 2.3.1.19), no gene assigned.
- ATP + Butyrate <-> ADP + Butanoylphosphate. ATP:butanoate 1-phosphotransferase (EC 2.7.2.7), no gene assigned.
- NAD + 4-Hydroxybutanoate <-> NADH + H+ + 4-Oxobutanoate. 4-hydroxybutanoate:NAD+ oxidoreductase (EC 1.1.1.61), no gene assigned.
- 2-Oxoglutarate + GABA <-> L-Glutamate + 4-Oxobutanoate. 4-aminobutanoate:2-oxoglutarate aminotransferase (EC 2.6.1.19), no gene assigned.
- L-Glutamate <-> CO2 + GABA. L-glutamate 1-carboxy-lyase (4-aminobutanoate-forming) (EC 4.1.1.15), no gene assigned.
- NADPH + H+ + Succinyl-CoA <-> NADP + CoA + 4-Oxobutanoate. succinate-semialdehyde:NADP+ oxidoreductase (CoA-acylating) (EC 1.2.1.76), no gene assigned.
- NADP + 4-Hydroxybutanoate <-> NADPH + H+ + 4-Oxobutanoate. 4-hydroxybutanoate:NADP+ oxidoreductase (EC 1.1.1.-), no gene assigned.
- D-Malate <-> H2O + Maleate. (R)-malate hydro-lyase (EC 4.2.1.31), no gene assigned.
- NAD + BDOH <-> NADH + H+ + (-)-acetoin. (R,R)-butane-2,3-diol:NAD+ oxidoreductase (EC 1.1.1.4), no gene assigned.
- (2S)-2-hydroxy-2-methyl-3-oxobutanoate <-> CO2 + (-)-acetoin. (S)-2-hydroxy-2-methyl-3-oxobutanoate carboxy-lyase (EC 4.1.1.5), no gene assigned.
- (-)-acetoin <-> ACTN. (R)-acetoin racemase (EC 5.1.2.4), no gene assigned.
- NAD + (S,S)-2,3-Butanediol <-> NADH + H+ + ACTN. (S,S)-butane-2,3-diol:NAD+ oxidoreductase (EC 1.1.1.76), no gene assigned.
- NADH + H+ + DTYL <-> NAD + ACTN. (S)-acetoin:NAD+ oxidoreductase (EC 1.1.1.304), no gene assigned.
- NAD + (R,S)-2,3-butanediol <-> NADH + H+ + ACTN. meso-2,3-butanediol:NAD+ oxidoreductase [(S)-acetoin forming] (EC 1.1.1.-), no gene assigned.
- NAD + (R,S)-2,3-butanediol <-> NADH + H+ + (-)-acetoin. meso-2,3-butanediol:NAD+ oxidoreductase [(R)-acetoin forming] (EC 1.1.1.-), no gene assigned.
- (S)-3-Hydroxybutyryl-CoA <-> (R)-3-Hydroxybutanoyl-CoA. (S)-3-hydroxybutanoyl-CoA 3-epimerase (EC 5.1.2.3), no gene assigned.
- FAD + 2-Hydroxyglutarate <-> 2-Oxoglutarate + FADH2. 2-hydroxyglutarate:(acceptor) 2-oxidoreductase (EC 1.1.99.2), no gene assigned.
- NADH + H+ + Butanal <-> NAD + n-Butanol. rxn02527 (EC 1.1.1.-), no gene assigned.
- NADPH + H+ + Butanal <-> NADP + n-Butanol. rxn02528 (EC 1.1.1.-), no gene assigned.
- NADH + O2 + H+ + C21390 <-> H2O + NAD + n-Butanol. butane,NADH:oxygen oxidoreductase (EC 1.14.13.230), no gene assigned.
- Pyrroloquinoline-quinone + 3-Butyn-1-ol -> PQQH2 + 3-Butyn-1-al. rxn03470, no gene assigned.
- H2O + NAD + 3-Butyn-1-al -> NADH + H+ + 3-Butynoate. 3-Butyn-1-al:NAD+ oxidoreductase, no gene assigned.
- H2O + Pyrroloquinoline-quinone + 3-Butyn-1-al -> PQQH2 + 3-Butynoate. 3-Butynoate:(pyrroloquinoline-quinone) oxidoreductase, no gene assigned.
- A + (2S)-2-hydroxy-2-methyl-3-oxobutanoate <-> CO2 + AH2 + DTYL. R10506, no gene assigned.
- NADH + H+ + DTYL -> NAD + (-)-acetoin. (R)-acetoin:NAD+ oxidoreductase (EC 1.1.1.303), no gene assigned.
- n C03561 <-> Poly-beta-hydroxybutyrate + n C00010. R04254 (EC 2.3.1.304), no gene assigned. With undefined stoichiometry reaction
- H2O + Poly-beta-hydroxybutyrate <-> (R)-3-((R)-3-Hydroxybutanoyloxy)butanoate + Poly[(R)-3-hydroxybutanoate]x. rxn06858 (EC 3.1.1.75), no gene assigned.
- H2O + (R)-3-((R)-3-Hydroxybutanoyloxy)butanoate <-> 2 (R)-3-Hydroxybutanoate. (R)-3-((R)-3-hydroxybutanoyloxy)-butanoate hydroxybutanoylhydrolase (EC 3.1.1.22), no gene assigned.

Subsystem: Butanoate metabolism